AGORA2 Escherichia coli KTE13: Arginine and proline metabolism
Organism: Escherichia coli KTE13
44 reactions and 65 genes.

- 1-Pyrroline-4-hydroxy-2-carboxylate + H2O + H+ <-> 2,5-Dioxopentanoate + Ammonium in the cytosol. 1-Pyrroline-4-hydroxy-2-carboxylate aminohydrolase (decyclizing) (EC 3.5.4.22), encoded by WAY_RS21360.
- 5-Deoxyadenosine + H2O -> 5-deoxyribose + Adenine in the cytosol. 5-deoxyadenosine nuclosidase, no gene assigned.
- trans-Aconitate + S-Adenosyl-L-methionine -> E-3-carboxy-2-pentenedioate 6-methyl ester + S-Adenosyl-L-homocysteine in the cytosol. Trans-aconitate methyltransferase (EC 2.1.1.144), encoded by WP_001286558.1 or WAY_RS15435.
- S-Adenosyl-L-methionine + [Myeline basic protein] L-arginine <-> S-Adenosyl-L-homocysteine + H+ + [Myeline basic protein] N(omega)-methyl-L-arginine in the cytosol. S-Adenosyl-L-methionine:[myelin-basic-protein]-arginine N-omega methyltransferase, encoded by WP_000096011.1.
- N(2)-acetyl-L-ornithine + 2-Oxoglutarate <-> 2-acetamido-5-oxopentanoate + L-glutamate in the cytosol. acetylornithine transaminase (EC 2.6.1.11), encoded by 1169318.3.4181_7.peg.
- ATP + L-glutamate -> ADP + L-Glutamate 5-phosphate in the cytosol. glutamate 5-kinase (EC 2.7.2.11), encoded by 1169318.3.183.peg.
- L-Glutamate 5-phosphate + H+ + NADPH <-> L-Glutamate 5-semialdehyde + NADP+ + phosphate in the cytosol. Glutamate-5-semialdehyde dehydrogenase, reversible (EC 1.2.1.41), encoded by 1169318.3.184.peg.
- N(2)-acetyl-L-ornithine + L-glutamate <-> N-acetyl-L-glutamate(2-) + Ornithine in the cytosol. ornithine transacetylase (EC 2.3.1.35), encoded by 1169318.3.4180.peg.
- N-acetyl-L-glutamate(2-) + ATP -> N-acetyl-L-gamma-glutamyl phosphate(3-) + ADP in the cytosol. acetylglutamate kinase (EC 2.7.2.8), encoded by (WP_001295507.1 or WAY_RS03335) or (WAY_RS03335 or WP_001295507.1).
- 4-Aminobutanoate + L-arginine <-> 4-Guanidinobutanoate + Ornithine in the cytosol. L-Arginine:glycine amidinotransferase, encoded by WAY_RS03395 or WAY_RS19055 or WAY_RS10800 or WAY_RS01190 or WP_000130182.1.
- 4-Guanidinobutanoate + H2O <-> 4-Aminobutanoate + Urea in the cytosol. 4-Guanidinobutanoate amidinohydrolase, encoded by WAY_RS21700 or WP_001299008.1.
- S-Adenosyl-L-methionine + H+ -> S-Adenosylmethioninamine + CO2 in the cytosol. Adenosylmethionine Decarboxylase (EC 4.1.1.50), encoded by WAY_RS00665.
- Allophanate + H2O + 3 H+ -> 2 CO2 + 2 Ammonium in the cytosol. allophanate hydrolase (EC 3.5.1.54), encoded by WAY_RS19605 and WAY_RS19600.
- 4-Guanidinobutanamide + H2O -> 4-Guanidinobutanoate + Ammonium in the cytosol. amidase (EC 3.5.1.4), encoded by WAY_RS22125.
- H2O + 2-Phenylacetamide -> Ammonium + phenylacetate in the cytosol. amidase (EC 3.5.1.4), encoded by WAY_RS22125.
- Acetamide + H2O -> Acetate + Ammonium in the cytosol. amidase (EC 3.5.1.4), encoded by WAY_RS22125.
- Acrylamide + H2O -> acrylate + Ammonium in the cytosol. amidase (EC 3.5.1.4), encoded by WAY_RS22125.
- L-arginine + H+ -> agmatinium(2+) + CO2 in the cytosol. arginine decarboxylase (EC 4.1.1.19), encoded by WAY_RS02555 or WAY_RS08590 or (WP_001295380.1 or WP_000978647.1).
- agmatinium(2+) + H2O -> Putrescine + Urea in the cytosol. agmatinase (EC 3.5.3.11), encoded by WP_000105566.1 or WAY_RS08600.
- Putrescine + Spermidine <-> trimethylenediaminium + Homospermidine in the cytosol. Spermidine:putrescine 4-aminobutyltransferase, encoded by WP_001295694.1 or WAY_RS03430.
- 2 Putrescine <-> Homospermidine + Ammonium in the cytosol. Putrescine:putrescine 4-aminobutyltransferase (ammonia-forming), encoded by WAY_RS03430 or WP_001295694.1.
- 2-Oxoglutarate + Putrescine -> 4-Aminobutanal + L-glutamate in the cytosol. Putrescine Transaminase (EC 2.6.1.29), encoded by WP_001297164.1 or WAY_RS07840.
- L-arginine <-> D-arginine in the cytosol. Arginine racemase, encoded by WAY_RS03910 or WAY_RS11625.
- L-arginine + Succinyl-CoA -> CoA + H+ + N2-Succinyl-L-arginine in the cytosol. Arginine succinyltransferase (EC 2.3.1.109), encoded by WP_000989414.1 or WAY_RS14405.
- 2 H2O + 2 H+ + N2-Succinyl-L-arginine -> CO2 + 2 Ammonium + N2-Succinyl-L-ornithine in the cytosol. Succinylarginine dihydrolase (EC 2.6.1.69), encoded by WP_000995007.1 or WAY_RS14415.
- 2-Oxoglutarate + N2-Succinyl-L-ornithine -> L-glutamate + N2-Succinyl-L-glutamate 5-semialdehyde in the cytosol. Succinylornithine transaminase (EC 2.6.1.81), encoded by WAY_RS14400.
- H2O + NAD+ + N2-Succinyl-L-glutamate 5-semialdehyde -> 2 H+ + NADH + N2-Succinyl-L-glutamate in the cytosol. Succinylglutamic semialdehyde dehydrogenase (EC 1.2.1.71), encoded by WAY_RS14410.
- H2O + N2-Succinyl-L-glutamate -> L-glutamate + Succinate in the cytosol. Succinylglutamate desuccinylase (EC 3.5.1.96), encoded by (WAY_RS14420 or WP_000368492.1) or (WAY_RS14420 or WP_000368492.1).
- ATP + CO2 + Ammonium -> ADP + Carbamoyl phosphate + 2 H+ in the cytosol. Carbamate kinase, encoded by WP_000855400.1 or WAY_RS20850 or WAY_RS21785 or WP_000661649.1.
- N(2)-acetyl-L-ornithine + Carbamoyl phosphate -> N-Acetyl-L-citrulline + phosphate in the cytosol. N-acetylornithine carbamoyltransferase (EC 2.1.3.9), encoded by WP_000087257.1 or WAY_RS08610 or WP_000098614.1 or WAY_RS10795.
- creatinine + H2O + H+ <-> N-Methylhydantoin + Ammonium in the cytosol. Creatinine iminohydrolase, encoded by WP_001176295.1 or WAY_RS16475.
- 2-Oxoglutarate + erythro-4-hydroxy-L-glutamate(1-) -> 4-hydroxy-2-oxoglutarate(2-) + L-glutamate in the cytosol. L-Erythro-4-Hydroxyglutamate:2-Oxoglutarate Aminotransferase (EC 2.6.1.1), encoded by WP_000462687.1 or WAY_RS18535.
- 4-hydroxy-2-oxoglutarate(2-) <-> glyoxylate + Pyruvate in the cytosol. 2-dehydro-3-deoxy-phosphogluconate aldolase (EC 4.1.2.14), encoded by (WAY_RS13940 and WAY_RS13940) or WAY_RS13940.
- gamma-glutamyl-gamma-butyraldehyde + H2O + NADP+ <-> gamma-glutamyl-gamma aminobutyric acid + 2 H+ + NADPH in the cytosol. gamma-glutamyl-gamma aminobutyric acid dehydrogenase (EC 1.2.1.-), encoded by WAY_RS16355 or (WP_001289165.1 or WP_000799956.1 or WAY_RS06240).
- gamma-glutamyl-gamma-butyraldehyde + H2O + NAD+ <-> gamma-glutamyl-gamma aminobutyric acid + 2 H+ + NADH in the cytosol. Gamma-glutamyl-gamma aminobutyric acid dehydrogenase, NAD (EC 1.2.1.-), encoded by WAY_RS16355 or (WP_001289165.1 or WP_000799956.1 or WAY_RS06240).
- 5-Methylthioadenosine + H2O -> 5-Methylthio-D-ribose + Adenine in the cytosol. methylthioadenosine nucleosidase (EC 3.2.2.16), encoded by WAY_RS00465 and WAY_RS00465.
- NADP+ + L-proline <-> 1-Pyrroline-5-carboxylate + 2 H+ + NADPH in the cytosol. L-ProlineNADP+ 5-oxidoreductase (EC 1.5.1.2), encoded by WAY_RS21495 or WP_001295331.1.
- NAD+ + L-proline -> 1-Pyrroline-5-carboxylate + 2 H+ + NADH in the cytosol. L-ProlineNAD+ 5-Oxidoreductase (EC 1.5.1.2, 1.5.99.8), encoded by WP_001295331.1 or WAY_RS21495.
- FAD + L-proline -> 1-Pyrroline-5-carboxylate + FADH2 + H+ in the cytosol. Proline Dehydrogenase (EC 1.5.-.-, 1.5.99.8), encoded by WAY_RS18105.
- trans-4-hydroxy-L-proline + FAD <-> L-1-Pyrroline-3-hydroxy-5-carboxylate + FADH2 + H+ in the cytosol. Proline dehydrogenase (trans-4-Hydroxy-L-proline) (EC 1.5.99.8), encoded by WAY_RS18105.
- Glutathionylspermidine + H2O -> Reduced glutathione + Spermidine in the cytosol. Glutathionylspermidine amidase (EC 3.5.1.78), encoded by WAY_RS08270.
- ATP + Reduced glutathione + Spermidine -> ADP + Glutathionylspermidine + H+ + phosphate in the cytosol. Glutathionylspermidine synthetase (EC 6.3.1.8), encoded by WAY_RS08270.
- Acetyl-CoA + Spermidine -> N(1)-acetylspermidinium(2+) + CoA + H+ in the cytosol. Spermidine acetyltransferase (EC 2.3.1.57), encoded by WP_001138584.1 or WAY_RS15250.
- Acetyl-CoA + Spermidine -> CoA + H+ + N(8)-acetylspermidinium(2+) in the cytosol. Spermidine acetyltransferase (N8) (EC 2.3.1.57, 2.6.1.29), encoded by WP_001138584.1 or WAY_RS15250.

Genes: WAY_RS21360, WAY_RS21700, WP_001299008.1, WP_001295507.1, WAY_RS03335, WP_000087257.1, WAY_RS08610, WP_000098614.1, WAY_RS10795, WP_001286558.1, WAY_RS15435, 1169318.3.4181_7.peg, WAY_RS00665, WP_000105566.1, WAY_RS08600, WAY_RS19605, WAY_RS19600, WAY_RS22125, WAY_RS03395, WAY_RS19055, WAY_RS10800, WAY_RS01190, WP_000130182.1, WAY_RS02555, WAY_RS08590, WP_001295380.1, WP_000978647.1, WAY_RS03910, WAY_RS11625, WP_000989414.1, WAY_RS14405, WP_000855400.1, WAY_RS20850, WAY_RS21785, WP_000661649.1, WP_001176295.1, WAY_RS16475, WAY_RS13940, WP_000462687.1, WAY_RS18535, 1169318.3.184.peg, WAY_RS16355, WP_001289165.1, WP_000799956.1, WAY_RS06240, 1169318.3.183.peg, WAY_RS08270, WP_000096011.1, WAY_RS00465, 1169318.3.4180.peg, WAY_RS21495, WP_001295331.1, WAY_RS18105, WP_001295694.1, WAY_RS03430, WP_001297164.1, WAY_RS07840, WP_000995007.1, WAY_RS14415, WAY_RS14420, WP_000368492.1, WAY_RS14410, WAY_RS14400, WP_001138584.1, WAY_RS15250